filtered-Reactions.tbl (DriesClose/Validation-PaRMMoSaHN): Reactions with no subsystem (part 3 of 3)
Organism: an organism or community that the file does not name
413 reactions and 167 genes.

- ribose-5-phosphate <=> D-Ribulose5-phosphate in the cytosol. D-ribose-5-phosphate aldose-ketose-isomerase (EC 5.3.1.6), no gene assigned. MetaNetX MNXR106809.
- D-Ribulose5-phosphate <=> D-Xylulose5-phosphate in the cytosol. D-Ribulose-5-phosphate 3-epimerase (EC 5.1.3.1), no gene assigned. KEGG R01529; MetaNetX MNXR104083.
- H2O + O-Phospho-L-homoserine <=> Phosphate + L-Threonine in the cytosol. O-phospho-L-homoserine phosphate-lyase (adding water;L-threonine-forming) (EC 4.2.3.1, 4.2.99.2), no gene assigned. KEGG R01466; MetaNetX MNXR104846.
- L-Threonine [extracellular space] + H+ [extracellular space] <=> H+ [cytosol] + L-Threonine [cytosol]. THRt2, encoded by HFBJIN_04400 or HFBJIN_14950 or HFBJIN_20595. MetaNetX MNXR104850.
- L-Threonine [cytosol] + H+ [extracellular space] => H+ [cytosol] + L-Threonine [extracellular space]. L-threonine efflux transport via proton antiport (periplasm), encoded by HFBJIN_04400 or HFBJIN_14950 or HFBJIN_20595. MetaNetX MNXR104851.
- H2O [cytosol] + ATP [cytosol] + L-Threonine [extracellular space] => Phosphate [cytosol] + H+ [cytosol] + ADP [cytosol] + L-Threonine [cytosol]. ATP phosphohydrolase (polar-amino-acid-importing) (EC 3.6.3.21), encoded by HFBJIN_21220 or HFBJIN_24360 or HFBJIN_26060 or HFBJIN_26070.
- L-Threonine [extracellular space] + Na+ [extracellular space] <=> L-Threonine [cytosol] + Na+ [cytosol]. L-threonine  via sodium symport (periplasm), encoded by HFBJIN_04400 or HFBJIN_14950 or HFBJIN_20595.
- L-Threonine [cytosol] + H+ [extracellular space] <=> H+ [cytosol] + L-Threonine [periplasm]. transport of l-threonine [cytosol-extraorganism](secondary antiport), encoded by HFBJIN_04400 or HFBJIN_14950 or HFBJIN_20595.
- NAD + CoA + 4MOP => CO2 + NADH + Isovaleryl-CoA in the cytosol. 4-methyl-2-oxopentanoate:NAD+ oxidoreductase (CoA-mehtylpropanoylating) (EC 1.2.1.25), no gene assigned. KEGG R01651; MetaNetX MNXR102172.
- 17 H+ + 12 NADPH + 6 Malonyl-CoA + Isovaleryl-CoA => 5 H2O + 6 CO2 + 12 NADP + 7 CoA + fa11 in the cytosol. b-ketoacyl synthetase (Iso-C17:0), no gene assigned.
- ATP + CoA + fa11 => PPi + AMP + fa11coa in the cytosol. FACOAL170(ISO) (EC 6.2.1.3), no gene assigned.
- Glycerol-3-phosphate + fa11coa => CoA + 1-isoheptadecanoyl-sn-glycerol 3-phosphate in the cytosol. isoheptadecanoyl-glycerol-3-phosphate O-acyltransferase (EC 2.3.1.15), no gene assigned.
- fa11coa + 1-isoheptadecanoyl-sn-glycerol 3-phosphate => H+ + CoA + 1,2-diisoheptadecanoyl-sn-glycerol 3-phosphate in the cytosol. isoheptadecanoyl-1-acylglycerol-3-phosphate O-acyltransferase (EC 2.3.1.51), no gene assigned.
- CTP + 1,2-diisoheptadecanoyl-sn-glycerol 3-phosphate <=> PPi + H+ + CDP-1,2-diisoheptadecanoylglycerol in the cytosol. isoheptadecanoyl-phosphatidate cytidylyltransferase (EC 2.7.7.41), no gene assigned.
- Glycerol-3-phosphate + CDP-1,2-diisoheptadecanoylglycerol <=> CMP + Diisoheptadecanoylphosphatidylglycerophosphate in the cytosol. isoheptadecanoyl-CDPdiacylglycerol:sn-glycerol-3-phosphate 3-phosphatidyltransferase (EC 2.7.8.5), no gene assigned.
- H2O + Diisoheptadecanoylphosphatidylglycerophosphate => Phosphate + H+ + Diisoheptadecanoylphosphatidylglycerol in the cytosol. isoheptadecanoyl-Phosphatidylglycerophosphate phosphohydrolase (EC 3.1.3.27), no gene assigned.
- 2 Diisoheptadecanoylphosphatidylglycerol <=> Glycerol + Isoheptadecanoylcardiolipin (B. subtilis) in the cytosol. isoheptadecanoyl-cardiolipin synthase, no gene assigned.
- Glycerol [cytosol] <=> Glycerol [extracellular space]. glycerol transport in/out via diffusion reversible, no gene assigned. MetaNetX MNXR100343.
- H+ [extracellular space] + Glycerol [extracellular space] => H+ [cytosol] + Glycerol [cytosol]. Glycerol transport via proton symport, encoded by HFBJIN_00705.
- 2 Phosphatidylglycerol dioctadecanoyl <=> Glycerol + Stearoylcardiolipin (B. subtilis) in the cytosol. stearoyl-cardiolipin synthase, no gene assigned.
- 2 Dianteisoheptadecanoylphosphatidylglycerol <=> Glycerol + Anteisoheptadecanoylcardiolipin (B. subtilis) in the cytosol. anteisoheptadecanoyl-cardiolipin synthase, no gene assigned.
- H2O + 1,2-diisoheptadecanoyl-sn-glycerol 3-phosphate => Phosphate + H+ + 1,2-Diisoheptadecanoyl-sn-glycerol in the cytosol. isoheptadecanoyl-phosphatidic acid phosphatase (EC 3.1.3.4), no gene assigned.
- UDP-glucose + 1,2-Diisoheptadecanoyl-sn-glycerol <=> UDP + Monoglucosyl-1,2 diisoheptadecanoylglycerol in the cytosol. isoheptadecanoyl-UDP-glucosyltransferase (monoglucosyl), no gene assigned.
- UDP-glucose + Monoglucosyl-1,2 diisoheptadecanoylglycerol <=> UDP + Diglucosyl-1,2 diisoheptadecanoylglycerol in the cytosol. isoheptadecanoyl-UDP-glucosyltransferase (diglucosyl), no gene assigned.
- Chorismate => Prephenate in the cytosol. Chorismate pyruvatemutase (EC 5.4.99.5), no gene assigned. KEGG R01715; MetaNetX MNXR96708.
- H+ + Prephenate => H2O + CO2 + Phenylpyruvate in the cytosol. prephenate hydro-lyase (decarboxylating; phenylpyruvate-forming) (EC 4.2.1.51, 4.2.1.91), no gene assigned. MetaNetX MNXR103123.
- Acetyl-CoA + L-Homoserine => CoA + O-Acetyl-L-homoserine in the cytosol. Acetyl-CoA:L-homoserine O-acetyltransferase (EC 2.3.1.31), no gene assigned. KEGG R01776; MetaNetX MNXR100736.
- H2O + Phosphoenolpyruvate + D-Erythrose4-phosphate => Phosphate + DAHP in the cytosol. Phosphoenolpyruvate:D-erythrose-4-phosphate C-(1-carboxyvinyl)transferase (phosphate hydrolysing, 2-carboxy-2-oxoethyl-forming) (EC 2.5.1.54, 4.1.2.15), no gene assigned. KEGG R01826; MetaNetX MNXR97218.
- PRPP + Orotate => PPi + H+ + Orotidylic acid in the cytosol. Orotidine-5'-phosphate:diphosphate phospho-alpha-D-ribosyl-transferase (EC 2.4.2.10), no gene assigned. KEGG R01870; MetaNetX MNXR102231.
- H+ + Orotidylic acid => CO2 + UMP in the cytosol. orotidine-5'-phosphate carboxy-lyase (UMP-forming) (EC 4.1.1.23), no gene assigned. KEGG R00965; MetaNetX MNXR102190.
- NADP + Pantoate <=> H+ + NADPH + 2-Dehydropantoate in the cytosol. (R)-Pantoate:NADP+ 2-oxidoreductase (EC 1.1.1.169), no gene assigned. KEGG R02472; MetaNetX MNXR97779.
- ATP + Phosphopantetheine <=> PPi + Dephospho-CoA in the cytosol. ATP:pantetheine-4'-phosphate adenylyltransferase (EC 2.7.7.3), no gene assigned. KEGG R03035; MetaNetX MNXR95892.
- 5-Dehydroquinate => H2O + 3-Dehydroshikimate in the cytosol. 3-Dehydroquinate hydro-lyase (EC 4.2.1.10), no gene assigned. KEGG R03084; MetaNetX MNXR97449.
- NAD + CoA + 3MOP => CO2 + NADH + 2-Methylbutyryl-CoA in the cytosol. (S)-3-methyl-2-oxopentanoate:NAD+ 2-oxidoreductase (CoA-methylbutanoylating) (EC 1.2.1.-, 1.2.1.25), no gene assigned. MetaNetX MNXR102174.
- 17 H+ + 12 NADPH + 6 Malonyl-CoA + 2-Methylbutyryl-CoA => 5 H2O + 6 CO2 + 12 NADP + 7 CoA + fa12 in the cytosol. b-ketoacyl synthetase (Anteiso-C17:0), no gene assigned.
- ATP + CoA + fa12 => PPi + AMP + fa12coa in the cytosol. FACOAL170(anteiso) (EC 6.2.1.3), no gene assigned.
- Glycerol-3-phosphate + fa12coa => CoA + 1-anteisoheptadecanoyl-sn-glycerol 3-phosphate in the cytosol. anteisoheptadecanoyl-glycerol-3-phosphate O-acyltransferase (EC 2.3.1.15), no gene assigned.
- fa12coa + 1-anteisoheptadecanoyl-sn-glycerol 3-phosphate => H+ + CoA + 1,2-dianteisoheptadecanoyl-sn-glycerol 3-phosphate in the cytosol. anteisoheptadecanoyl-1-acylglycerol-3-phosphate O-acyltransferase (EC 2.3.1.51), no gene assigned.
- CTP + 1,2-dianteisoheptadecanoyl-sn-glycerol 3-phosphate <=> PPi + H+ + CDP-1,2-dianteisoheptadecanoylglycerol in the cytosol. anteisoheptadecanoyl-phosphatidate cytidylyltransferase (EC 2.7.7.41), no gene assigned.
- Glycerol-3-phosphate + CDP-1,2-dianteisoheptadecanoylglycerol <=> CMP + Dianteisoheptadecanoylphosphatidylglycerophosphate in the cytosol. anteisoheptadecanoyl-CDPdiacylglycerol:sn-glycerol-3-phosphate 3-phosphatidyltransferase (EC 2.7.8.5), no gene assigned.
- H2O + Dianteisoheptadecanoylphosphatidylglycerophosphate => Phosphate + H+ + Dianteisoheptadecanoylphosphatidylglycerol in the cytosol. anteisoheptadecanoyl-Phosphatidylglycerophosphate phosphohydrolase (EC 3.1.3.27), no gene assigned.
- H2O + 1,2-dianteisoheptadecanoyl-sn-glycerol 3-phosphate => Phosphate + H+ + 1,2-Dianteisoheptadecanoyl-sn-glycerol in the cytosol. anteisoheptadecanoyl-phosphatidic acid phosphatase (EC 3.1.3.4), no gene assigned.
- UDP-glucose + 1,2-Dianteisoheptadecanoyl-sn-glycerol <=> UDP + Monoglucosyl-1,2 dianteisoheptadecanoylglycerol in the cytosol. anteisoheptadecanoyl-UDP-glucosyltransferase (monoglucosyl), no gene assigned.
- UDP-glucose + Monoglucosyl-1,2 dianteisoheptadecanoylglycerol <=> UDP + Diglucosyl-1,2 dianteisoheptadecanoylglycerol in the cytosol. anteisoheptadecanoyl-UDP-glucosyltransferase (diglucosyl), no gene assigned.
- 4 H+ + UroporphyrinogenIII => 4 CO2 + CoproporphyrinogenIII in the cytosol. Uroporphyrinogen-III carboxy-lyase (EC 4.1.1.37), no gene assigned. KEGG R03197; MetaNetX MNXR105140.
- N-5-phosphoribosyl-anthranilate <=> 1-(2-carboxyphenylamino)-1-deoxyribulose 5-phosphate in the cytosol. N-(5-Phospho-beta-D-ribosyl)anthranilate ketol-isomerase (EC 5.3.1.24), no gene assigned. KEGG R03509; MetaNetX MNXR103156.
- H2O + Phosphoribosyl-ATP => PPi + 2 H+ + Phosphoribosyl-AMP in the cytosol. Phosphoribosyl-ATP pyrophosphohydrolase (EC 3.6.1.31), no gene assigned. KEGG R04035; MetaNetX MNXR103155.
- H2O + Phosphoribosyl-AMP <=> phosphoribosylformiminoaicar-phosphate in the cytosol. 1-(5-phospho-D-ribosyl)-AMP 1,6-hydrolase (EC 3.5.4.19), no gene assigned. KEGG R04037; MetaNetX MNXR103154.
- H2O + alpha-Ribazole 5'-phosphate => Phosphate + alpha-Ribazole in the cytosol. alpha-ribazole 5-phosphate phosphatase (EC 3.1.3.73), no gene assigned. KEGG R04594; MetaNetX MNXR104116.
- H2O + 5-Amino-6--5-phosphoribitylaminouracil => Phosphate + 4--1-D-Ribitylamino-5-aminouracil in the cytosol. pyrimidine phosphatase (EC 3.1.3.-, 3.1.3.104), no gene assigned. KEGG R07280; MetaNetX MNXR96145.
- H+ + CO2 + Succinyl-CoA + 2 Reducedferredoxin <=> 2-Oxoglutarate + CoA + 2 Oxidizedferredoxin in the cytosol. 2-oxoglutarate synthase (rev) (EC 1.2.7.3), no gene assigned.
- H2O + 2-Acyl-sn-glycero-3-phosphoglycerol tetradecanoyl => H+ + Myristic acid + Glycerophosphoglycerol in the cytosol. Lysophospholipase L2 (2-acylglycerophosphoglycerol, n-C14:0) (EC 3.1.1.5), no gene assigned.
- 8 Isopentenyldiphosphate + Farnesyldiphosphate => 8 PPi + 8 H+ + Bactoprenyl diphosphate in the cytosol. Undecaprenyl diphosphate synthase (EC 2.5.1.31), no gene assigned. KEGG R06447; MetaNetX MNXR110252.
- 3 H+ + 2 NADPH + Malonyl-CoA + Palmitoyl-CoA => H2O + CO2 + 2 NADP + CoA + strcoa in the cytosol. fatty-acyl-CoA synthase (n-C18:0CoA), no gene assigned.
- Glycerol-3-phosphate + strcoa => CoA + 1-octadecanoyl-sn-glycerol 3-phosphate in the cytosol. acyl-CoA:sn-glycerol-3-phosphate 1-O-acyltransferase (EC 2.3.1.15), no gene assigned.
- H+ + strcoa + 1-octadecanoyl-sn-glycerol 3-phosphate => CoA + 1,2-dioctadecanoyl-sn-glycerol 3-phosphate in the cytosol. stearoyl-1-acylglycerol-3-phosphate O-acyltransferase (EC 2.3.1.51), no gene assigned.
- CTP + 1,2-dioctadecanoyl-sn-glycerol 3-phosphate => PPi + H+ + CDP-1,2-dioctadecanoylglycerol in the cytosol. CDP-diacylglycerol synthetase (n-C18:0) (EC 2.7.7.41), no gene assigned.
- Glycerol-3-phosphate + CDP-1,2-dioctadecanoylglycerol => CMP + Phosphatidylglycerophosphate dioctadecanoyl in the cytosol. Phosphatidylglycerol synthase (n-C18:0) (EC 2.7.8.5), no gene assigned.
- H2O + Phosphatidylglycerophosphate dioctadecanoyl => Phosphate + H+ + Phosphatidylglycerol dioctadecanoyl in the cytosol. phosphatidylglycerol phosphate phosphatase (n-C18:0) (EC 3.1.3.27), no gene assigned.
- H2O + 1,2-dioctadecanoyl-sn-glycerol 3-phosphate => Phosphate + H+ + 1,2-Diacyl-sn-glycerol dioctadecanoyl in the cytosol. Phosphatidate phosphatase (n-C18:0) (EC 3.1.3.4), no gene assigned.
- UDP-glucose + 1,2-Diacyl-sn-glycerol dioctadecanoyl <=> UDP + Monoglucosyl-1,2 distearoylglycerol in the cytosol. stearoyl-UDP-glucosyltransferase (monoglucosyl), no gene assigned.
- UDP-glucose + Monoglucosyl-1,2 distearoylglycerol <=> UDP + Diglucosyl-1,2 distearoylglycerol in the cytosol. stearoyl-UDP-glucosyltransferase (diglucosyl), no gene assigned.
- H+ [extracellular space] + ABEE [extracellular space] <=> H+ [cytosol] + ABEE [cytosol]. 4-Aminobenzoate mitochondrial transport via symport, no gene assigned.
- 2 H+ + NH3 + NADPH + tetrahydrodipicolinate <=> NADP + meso-2,6-Diaminopimelate in the cytosol. diaminopimelate dehydrogenase, no gene assigned. MetaNetX MNXR97142.
- APS + FADH2 => 2 H+ + AMP + FAD + Sulfite in the cytosol. AMP,sulfite:acceptor oxidoreductase (adenosine-5'-phosphosulfate-forming) (EC 1.8.99.2), no gene assigned. KEGG R08553; MetaNetX MNXR112091.
- NADP + Precorrin 2 <=> 2 H+ + NADPH + Sirohydrochlorin in the cytosol. sirohydrochlorin dehydrogenase, no gene assigned.
- 5-Deoxyribose-1-phosphate <=> 5-deoxy-D-ribulose-1-phosphate-c0 in the cytosol. S-methyl-5-thioribose-1-phosphate isomerase, no gene assigned.
- 5-deoxy-D-ribulose-1-phosphate-c0 <=> Acetaldehyde + Glycerone-phosphate in the cytosol. 5-deoxyribulose-1-phosphate aldolase, no gene assigned.
- Acetaldehyde [cytosol] <=> Acetaldehyde [extracellular space]. acetaldehyde transport via diffusion (extracellular to periplasm), no gene assigned.
- H2O [cytosol] + ATP [cytosol] + Zn2+ [extracellular space] => Phosphate [cytosol] + H+ [cytosol] + ADP [cytosol] + Zn2+ [cytosol]. zinc transport via ABC system (EC 3.A.1.15.-, 7.2.2.s), encoded by HFBJIN_00605 or HFBJIN_02700 or HFBJIN_07820 or HFBJIN_15900 or HFBJIN_24465. MetaNetX MNXR105281.
- H2O [cytosol] + ATP [cytosol] + Zn2+ [cytosol] => Phosphate [cytosol] + H+ [cytosol] + ADP [cytosol] + Zn2+ [extracellular space]. Zn2+-exporting ATPase (EC 3.6.3.5, 7.2.2.j), encoded by HFBJIN_00605 or HFBJIN_02700 or HFBJIN_07820 or HFBJIN_15900 or HFBJIN_24465. MetaNetX MNXR105277.
- Zn2+ [cytosol] + 2 H+ [extracellular space] <=> 2 H+ [cytosol] + Zn2+ [extracellular space]. zinc (Zn+2) transport out via proton antiport (periplasm), encoded by HFBJIN_04400 or HFBJIN_09795 or HFBJIN_12920 or HFBJIN_13925 or HFBJIN_14880 or HFBJIN_15140 or HFBJIN_15150 or HFBJIN_20690. MetaNetX MNXR105278.
- H2O [cytosol] + ATP [cytosol] + L-Lysine [extracellular space] => Phosphate [cytosol] + H+ [cytosol] + ADP [cytosol] + L-Lysine [cytosol]. ATP phosphohydrolase (polar-amino-acid-importing) (EC 3.6.3.21), encoded by HFBJIN_12465 or HFBJIN_24360 or HFBJIN_24370. MetaNetX MNXR101265.
- L-Lysine [cytosol] + H+ [extracellular space] => H+ [cytosol] + L-Lysine [extracellular space]. L-lysine transport out via proton antiport reversible, encoded by HFBJIN_04400 or HFBJIN_14950 or HFBJIN_20830 or HFBJIN_25995.
- L-Lysine [extracellular space] + H+ [extracellular space] <=> H+ [cytosol] + L-Lysine [cytosol]. Lysine transporter, encoded by HFBJIN_04400 or HFBJIN_14950 or HFBJIN_20830 or HFBJIN_25995. MetaNetX MNXR101266.
- H2O [cytosol] + ATP [cytosol] + L-Arginine [extracellular space] => Phosphate [cytosol] + H+ [cytosol] + ADP [cytosol] + L-Arginine [cytosol]. ATP phosphohydrolase (polar-amino-acid-importing) (EC 3.6.3.21, 3.A.1.3.-), encoded by HFBJIN_12465 or HFBJIN_24360 or HFBJIN_24370. MetaNetX MNXR95952.
- L-Arginine [extracellular space] + H+ [extracellular space] <=> H+ [cytosol] + L-Arginine [cytosol]. Arginine symporter, encoded by HFBJIN_04400 or HFBJIN_14950 or HFBJIN_20830 or HFBJIN_25995.
- L-Arginine [cytosol] + H+ [extracellular space] => H+ [cytosol] + L-Arginine [extracellular space]. L-arginine transport out via proton antiport (cytoplasm to periplasm), encoded by HFBJIN_04400 or HFBJIN_14950 or HFBJIN_20830 or HFBJIN_25995.
- H2O [cytosol] + ATP [cytosol] + L-Glutamine [extracellular space] => Phosphate [cytosol] + H+ [cytosol] + ADP [cytosol] + L-Glutamine [cytosol]. ATP phosphohydrolase (polar-amino-acid-importing) (EC 3.6.3.21, 7.4.2.1), encoded by HFBJIN_12465 or HFBJIN_21220 or HFBJIN_24360. MetaNetX MNXR100258.
- L-Glutamine [extracellular space] + Na+ [extracellular space] <=> L-Glutamine [cytosol] + Na+ [cytosol]. Na+ Glutamine symporter, encoded by HFBJIN_04400 or HFBJIN_20595.
- L-Glutamine [extracellular space] + H+ [extracellular space] <=> H+ [cytosol] + L-Glutamine [cytosol]. L-glutamine reversible transport via proton symport, encoded by HFBJIN_04400 or HFBJIN_20595.
- L-Glutamine [cytosol] + H+ [extracellular space] => H+ [cytosol] + L-Glutamine [extracellular space]. L-glutamine transport in via proton antiport (vacuolar), encoded by HFBJIN_04400 or HFBJIN_20595.
- H2O [cytosol] + ATP [cytosol] + Ornithine [extracellular space] => Phosphate [cytosol] + H+ [cytosol] + ADP [cytosol] + Ornithine [cytosol]. ornithine transport via ABC system (EC 3.6.3.21), encoded by HFBJIN_24360. MetaNetX MNXR102222.
- Ornithine [extracellular space] + H+ [extracellular space] <=> H+ [cytosol] + Ornithine [cytosol]. Arginine permease, encoded by HFBJIN_25995.
- Ornithine [cytosol] + H+ [extracellular space] => H+ [cytosol] + Ornithine [extracellular space]. ornithine mitochondrial transport via proton antiport, encoded by HFBJIN_25995.
- H+ + Ornithine => CO2 + Putrescine in the cytosol. L-ornithine carboxy-lyase (putrescine-forming) (EC 4.1.1.17), no gene assigned. KEGG R00670; MetaNetX MNXR102209.
- Putrescine [cytosol] + H+ [extracellular space] => H+ [cytosol] + Putrescine [extracellular space]. putrescine transport in via proton antiport, irreversible, encoded by HFBJIN_14950.
- H2O [cytosol] + ATP [cytosol] + Putrescine [extracellular space] => Phosphate [cytosol] + H+ [cytosol] + ADP [cytosol] + Putrescine [cytosol]. putrescine transport via ABC system (EC 3.6.3.31), encoded by HFBJIN_05020 or HFBJIN_25290. MetaNetX MNXR103338.
- H+ + NADPH + Putrescine + L-Aspartate4-semialdehyde <=> H2O + NADP + (2S)-2-amino-5-[(3-aminopropyl)amino]pentanoate in the cytosol. carboxyspermidine:NADP+ oxidoreductase (EC 1.5.1.-, 1.5.1.43), no gene assigned.
- H+ + (2S)-2-amino-5-[(3-aminopropyl)amino]pentanoate => CO2 + Spermidine in the cytosol. carboxyspermidine carboxy-lyase (spermidine-forming) (EC 4.1.1.-, 4.1.1.96), no gene assigned.
- Putrescine [extracellular space] + H+ [extracellular space] => H+ [cytosol] + Putrescine [cytosol]. Transport of putrescine, extracellular, encoded by HFBJIN_14950. MetaNetX MNXR103340.
- Ornithine => NH3 + L-Proline in the cytosol. L-ornithine ammonia-lyase (cyclizing; L-proline-forming) (EC 4.3.1.12), no gene assigned. KEGG R00671; MetaNetX MNXR102218.
- H2O [cytosol] + ATP [cytosol] + D-Ribose [extracellular space] => Phosphate [cytosol] + H+ [cytosol] + ADP [cytosol] + D-Ribose [cytosol]. monosaccharide-transporting ATPase (EC 3.6.3.17), encoded by HFBJIN_12400 or HFBJIN_16210 or HFBJIN_22735 or HFBJIN_25440. MetaNetX MNXR104034.
- H2O [cytosol] + ATP [cytosol] + D-Ribose [cytosol] => Phosphate [cytosol] + H+ [cytosol] + ADP [cytosol] + D-Ribose [extracellular space]. D-ribose transport out via ABC system (EC 3.A.1.2.-), encoded by HFBJIN_12400 or HFBJIN_16210 or HFBJIN_22735 or HFBJIN_25440.
- H2O [cytosol] + ATP [cytosol] + L-Leucine [extracellular space] => Phosphate [cytosol] + H+ [cytosol] + ADP [cytosol] + L-Leucine [cytosol]. nonpolar-amino-acid-transporting ATPase (EC 3.6.3.22), encoded by HFBJIN_14290 or HFBJIN_26060 or HFBJIN_26070. MetaNetX MNXR101054.
- L-Leucine [extracellular space] + Na+ [extracellular space] <=> L-Leucine [cytosol] + Na+ [cytosol]. L-leucine transport in via sodium symport, encoded by HFBJIN_04400 or HFBJIN_17060 or HFBJIN_20595. MetaNetX MNXR101056.
- L-Leucine [extracellular space] + H+ [extracellular space] <=> H+ [cytosol] + L-Leucine [cytosol]. Branched chain amino acid:H+ symporter (Leucine), encoded by HFBJIN_04400 or HFBJIN_17060 or HFBJIN_20595.
- L-Leucine [cytosol] + H+ [extracellular space] => H+ [cytosol] + L-Leucine [extracellular space]. L-leucine transport in via proton antiport (vacuolar), encoded by HFBJIN_04400 or HFBJIN_17060 or HFBJIN_20595. MetaNetX MNXR101058.
- H2O [cytosol] + ATP [cytosol] + L-Histidine [extracellular space] => Phosphate [cytosol] + H+ [cytosol] + ADP [cytosol] + L-Histidine [cytosol]. ATP phosphohydrolase (polar-amino-acid-importing) (EC 3.6.3.21), encoded by HFBJIN_12465 or HFBJIN_14290 or HFBJIN_14860 or HFBJIN_15620 or HFBJIN_21220 or HFBJIN_24360 or HFBJIN_24370. MetaNetX MNXR100644.
- L-Histidine [extracellular space] + H+ [extracellular space] <=> H+ [cytosol] + L-Histidine [cytosol]. HISt2, encoded by HFBJIN_04400 or HFBJIN_14950 or HFBJIN_20285 or HFBJIN_20830 or HFBJIN_22820 or HFBJIN_25995.
- L-Histidine [cytosol] + H+ [extracellular space] => H+ [cytosol] + L-Histidine [extracellular space]. L-histidine transport in via proton antiport (vacuolar), encoded by HFBJIN_04400 or HFBJIN_14950 or HFBJIN_20285 or HFBJIN_20830 or HFBJIN_22820 or HFBJIN_25995.
- H2O [cytosol] + ATP [cytosol] + Co2+ [extracellular space] => Phosphate [cytosol] + H+ [cytosol] + ADP [cytosol] + Co2+ [cytosol]. Cobalt-ABC transport, encoded by HFBJIN_01080 or HFBJIN_01085 or HFBJIN_05650 or HFBJIN_07820 or HFBJIN_16080 or HFBJIN_18940 or HFBJIN_19020 or HFBJIN_19025 or HFBJIN_24465.
- H2O [cytosol] + ATP [cytosol] + Co2+ [cytosol] => Phosphate [cytosol] + H+ [cytosol] + ADP [cytosol] + Co2+ [extracellular space]. Cobalt (Co+2) ABC transporter (periplasm), encoded by HFBJIN_01080 or HFBJIN_01085 or HFBJIN_05650 or HFBJIN_07820 or HFBJIN_16080 or HFBJIN_18940 or HFBJIN_19020 or HFBJIN_19025 or HFBJIN_24465.
- Co2+ [cytosol] + 2 H+ [extracellular space] <=> 2 H+ [cytosol] + Co2+ [extracellular space]. cobalt (Co+2) transport out via proton antiport (periplasm), encoded by HFBJIN_04400 or HFBJIN_12920 or HFBJIN_13925 or HFBJIN_15140 or HFBJIN_15150 or HFBJIN_20690.
- H2O [cytosol] + ATP [cytosol] + L-Arabinose [extracellular space] => Phosphate [cytosol] + H+ [cytosol] + ADP [cytosol] + L-Arabinose [cytosol]. L-arabinose transport via ABC system, encoded by HFBJIN_05020 or HFBJIN_12400 or HFBJIN_14145 or HFBJIN_21065 or HFBJIN_22675 or HFBJIN_22735.
- L-Arabinose [extracellular space] + H+ [extracellular space] <=> H+ [cytosol] + L-Arabinose [cytosol]. L-arabinose transport via proton symport, encoded by HFBJIN_00705 or HFBJIN_07485 or HFBJIN_09935 or HFBJIN_14770 or HFBJIN_15740 or HFBJIN_20830 or HFBJIN_23105.
- L-Arabinose [cytosol] + H+ [extracellular space] => H+ [cytosol] + L-Arabinose [extracellular space]. L-arabinose transport via proton antiport (periplasm), encoded by HFBJIN_00705 or HFBJIN_07485 or HFBJIN_09935 or HFBJIN_14770 or HFBJIN_15740 or HFBJIN_20830 or HFBJIN_23105.
- H2O [cytosol] + ATP [cytosol] + Ni2+ [extracellular space] => Phosphate [cytosol] + H+ [cytosol] + ADP [cytosol] + Ni2+ [cytosol]. nickel transport via ABC system (EC 3.6.3.24, 7.2.2.i), encoded by HFBJIN_05620 or HFBJIN_05650 or HFBJIN_07820 or HFBJIN_18940 or HFBJIN_19020 or HFBJIN_20320 or HFBJIN_20325 or HFBJIN_20330 or HFBJIN_24465 or HFBJIN_25235 or HFBJIN_25240.
- H2O [cytosol] + ATP [cytosol] + Ni2+ [cytosol] => Phosphate [cytosol] + H+ [cytosol] + ADP [cytosol] + Ni2+ [extracellular space]. Nickle (Ni+2) ABC transporter (periplasm), encoded by HFBJIN_05620 or HFBJIN_05650 or HFBJIN_07820 or HFBJIN_18940 or HFBJIN_19020 or HFBJIN_20320 or HFBJIN_20325 or HFBJIN_20330 or HFBJIN_24465 or HFBJIN_25235 or HFBJIN_25240.
- Ni2+ [cytosol] + 2 H+ [extracellular space] <=> 2 H+ [cytosol] + Ni2+ [extracellular space]. nickle (Ni+2) transport out via proton antiport (periplasm), encoded by HFBJIN_00285 or HFBJIN_04400 or HFBJIN_12920 or HFBJIN_13925 or HFBJIN_15140 or HFBJIN_15150 or HFBJIN_20690.
- H2O [cytosol] + ATP [cytosol] + L-Isoleucine [extracellular space] => Phosphate [cytosol] + H+ [cytosol] + ADP [cytosol] + L-Isoleucine [cytosol]. nonpolar-amino-acid-transporting ATPase (EC 3.6.3.22), encoded by HFBJIN_14290 or HFBJIN_26060 or HFBJIN_26070. MetaNetX MNXR100821.
- L-Isoleucine [extracellular space] + Na+ [extracellular space] <=> L-Isoleucine [cytosol] + Na+ [cytosol]. L-isoleucine transport in via sodium symport, encoded by HFBJIN_04400 or HFBJIN_07990 or HFBJIN_17060 or HFBJIN_20595. MetaNetX MNXR100823.
- L-Isoleucine [extracellular space] + H+ [extracellular space] <=> H+ [cytosol] + L-Isoleucine [cytosol]. Branched chain amino acid:H+ symporter (Isoleucine), encoded by HFBJIN_04400 or HFBJIN_07990 or HFBJIN_17060 or HFBJIN_20595.
- L-Isoleucine [cytosol] + H+ [extracellular space] => H+ [cytosol] + L-Isoleucine [extracellular space]. L-isoleucine transport in via proton antiport (vacuolar), encoded by HFBJIN_04400 or HFBJIN_07990 or HFBJIN_17060 or HFBJIN_20595. MetaNetX MNXR100825.
- H2O [cytosol] + ATP [cytosol] + L-Cysteine [extracellular space] => Phosphate [cytosol] + H+ [cytosol] + ADP [cytosol] + L-Cysteine [cytosol]. ATP phosphohydrolase (polar-amino-acid-importing) (EC 3.6.3.21), encoded by HFBJIN_16000 or HFBJIN_24005 or HFBJIN_24360. MetaNetX MNXR97025.
- H2O [cytosol] + ATP [cytosol] + L-Cysteine [cytosol] => Phosphate [cytosol] + H+ [cytosol] + ADP [cytosol] + L-Cysteine [extracellular space]. L-cysteine export via ABC system (cytoplasm to periplasm), encoded by HFBJIN_16000 or HFBJIN_24005 or HFBJIN_24360. MetaNetX MNXR97026.
- H+ [extracellular space] + L-Cysteine [extracellular space] <=> H+ [cytosol] + L-Cysteine [cytosol]. L-cysteine reversible transport via proton symport, encoded by HFBJIN_04400 or HFBJIN_05330 or HFBJIN_08260 or HFBJIN_12920 or HFBJIN_14345 or HFBJIN_14950 or HFBJIN_20830 or HFBJIN_23020. MetaNetX MNXR97027.
- H+ [extracellular space] + L-Asparagine [extracellular space] <=> H+ [cytosol] + L-Asparagine [cytosol]. L-asparagine transport in via proton symport, encoded by HFBJIN_04400 or HFBJIN_20285 or HFBJIN_20595. MetaNetX MNXR96066.
- L-Asparagine [cytosol] + H+ [extracellular space] => H+ [cytosol] + L-Asparagine [extracellular space]. L-asparagine transport in via proton antiport (vacuolar), encoded by HFBJIN_04400 or HFBJIN_20285 or HFBJIN_20595.
- H2O [cytosol] + ATP [cytosol] + L-Asparagine [extracellular space] => Phosphate [cytosol] + H+ [cytosol] + ADP [cytosol] + L-Asparagine [cytosol]. L-asparagine transport via ABC system (periplasm) (EC 3.6.3.21), encoded by HFBJIN_12465 or HFBJIN_21220 or HFBJIN_24360.
- H2O [cytosol] + ATP [cytosol] + Ca2+ [cytosol] => Phosphate [cytosol] + H+ [cytosol] + ADP [cytosol] + Ca2+ [extracellular space]. calcium efflux  via ABC system (EC 3.6.3.-, 3.6.3.8, 7.2.2.h), encoded by HFBJIN_01645 or HFBJIN_04555 or HFBJIN_05620 or HFBJIN_07820 or HFBJIN_21835 or HFBJIN_21885 or HFBJIN_22800. MetaNetX MNXR96435.
- 2 H+ [extracellular space] + Ca2+ [cytosol] <=> 2 H+ [cytosol] + Ca2+ [extracellular space]. calcium transport in/out via proton antiporter (EC 2.A.19.-.-), encoded by HFBJIN_09795 or HFBJIN_15140 or HFBJIN_15760.
- H2O [cytosol] + ATP [cytosol] + Ca2+ [extracellular space] => Phosphate [cytosol] + H+ [cytosol] + ADP [cytosol] + Ca2+ [cytosol]. calcium transport via ABC system (EC 3.6.3.-), encoded by HFBJIN_01645 or HFBJIN_04555 or HFBJIN_05620 or HFBJIN_07820 or HFBJIN_21835 or HFBJIN_21885 or HFBJIN_22800. MetaNetX MNXR96434.
- 3 Na+ [extracellular space] + Ca2+ [cytosol] => 3 Na+ [cytosol] + Ca2+ [extracellular space]. calcium / sodium antiporter (1:1), encoded by HFBJIN_09795 or HFBJIN_15140 or HFBJIN_15760.
- H2O [cytosol] + ATP [cytosol] + Cd2+ [cytosol] => Phosphate [cytosol] + H+ [cytosol] + ADP [cytosol] + Cd2+ [extracellular space]. Cadmium-translocating P-type ATPase (EC 3.6.3.3, 3.6.3.46, 3.A.3.-.-), encoded by HFBJIN_05620 or HFBJIN_07820 or HFBJIN_15765 or HFBJIN_15900 or HFBJIN_24465.
- H+ [extracellular space] + Cd2+ [cytosol] <=> H+ [cytosol] + Cd2+ [extracellular space]. cadmium (Cd+2) transport out via proton antiport (periplasm), encoded by HFBJIN_09795 or HFBJIN_12920 or HFBJIN_13925 or HFBJIN_15150 or HFBJIN_20690.
- H2O [cytosol] + ATP [cytosol] + Cd2+ [extracellular space] => Phosphate [cytosol] + H+ [cytosol] + ADP [cytosol] + Cd2+ [cytosol]. cadmium transport in via ABC system, encoded by HFBJIN_05620 or HFBJIN_07820 or HFBJIN_15765 or HFBJIN_15900 or HFBJIN_24465.
- H2O [cytosol] + ATP [cytosol] + Cu2+ [cytosol] => Phosphate [cytosol] + H+ [cytosol] + ADP [cytosol] + Cu2+ [extracellular space]. Copper-transporting ATPase (EC 3.6.3.-, 3.6.3.4, 3.A.3.-.-), encoded by HFBJIN_03300 or HFBJIN_07820 or HFBJIN_15900 or HFBJIN_24465. MetaNetX MNXR96950.
- H+ [extracellular space] + Cu2+ [cytosol] <=> H+ [cytosol] + Cu2+ [extracellular space]. copper transport out via proton antiport, encoded by HFBJIN_00285 or HFBJIN_04400 or HFBJIN_09795 or HFBJIN_12920 or HFBJIN_14880 or HFBJIN_15150 or HFBJIN_20690.
- H2O [cytosol] + ATP [cytosol] + Cu2+ [extracellular space] => Phosphate [cytosol] + H+ [cytosol] + ADP [cytosol] + Cu2+ [cytosol]. Copper transport via ABC system, encoded by HFBJIN_03300 or HFBJIN_07820 or HFBJIN_15900 or HFBJIN_24465.
- H+ [extracellular space] + Melibiose [extracellular space] <=> H+ [cytosol] + Melibiose [cytosol]. melibiose transport in via symport, encoded by HFBJIN_09480. MetaNetX MNXR101460.
- Melibiose [cytosol] + H+ [extracellular space] => H+ [cytosol] + Melibiose [extracellular space]. melibiose transport in via antiport (periplasm), encoded by HFBJIN_09480.
- H2O [cytosol] + ATP [cytosol] + Molybdate [extracellular space] => Phosphate [cytosol] + H+ [cytosol] + ADP [cytosol] + Molybdate [cytosol]. ATP phosphohydrolase (molybdate-importing) (EC 3.6.3.29, 3.A.1.8.-), encoded by HFBJIN_10235 or HFBJIN_18985 or HFBJIN_19260 or HFBJIN_21310 or HFBJIN_25290. MetaNetX MNXR101689.
- Molybdate [cytosol] <=> Molybdate [extracellular space]. molybdate transport via diffusion (extracellular to periplasm), no gene assigned.
- LACT [cytosol] + H+ [extracellular space] => H+ [cytosol] + LACT [extracellular space]. Lactose transport via proton aniport (periplasm), encoded by HFBJIN_00705.
- H+ [extracellular space] + LACT [extracellular space] <=> H+ [cytosol] + LACT [cytosol]. Lactose transport via proton symport (periplasm), encoded by HFBJIN_00705.
- Phosphoenolpyruvate [cytosol] + LACT [extracellular space] => Pyruvate [cytosol] + Lactose-6-phosphate [cytosol]. Lactose transport via PEP:Pyr PTS, encoded by HFBJIN_05185 or HFBJIN_13945 or HFBJIN_19495 or HFBJIN_23545.